Starch and sucrose metabolism in Bifidobacterium catenulatum subsp. kashiwanohense
Subsystem of 630129.0 (lanl/friendlyNets), a genome-scale metabolic model of Bifidobacterium catenulatum subsp. kashiwanohense. It holds 9 reactions and 13 genes.
The model file names no subsystems; reactions are grouped by the subsystem or pathway that their identifiers have in BiGG, VMH, KEGG or MetaCyc, so a group may be only a fragment of its pathway.

reaction | equation | compartment | EC | gene rule | PMID
Maltodextrin glucosidase (maltotriose) | H2O + Amylotriose <-> D-Glucose + Maltose | cytosol | 2.4.1.8, 3.2.1.20 | WP_228429107.1 | -
Amylomaltase (maltotetraose) | Maltose + Maltotetraose <-> D-Glucose + Maltopentaose | cytosol | 2.4.1.25, 2.4.1.8, 3.2.1.20 | WP_003836024.1 or WP_154304275.1 | -
Maltose:phosphate 1-beta-D-glucosyltransferase | Phosphate + Maltose <-> beta-D-Glucose 1-phosphate + D-Glucose | cytosol | 2.4.1.8 | WP_154303338.1 | -
Amylomaltase (maltopentaose) | Maltose + Maltopentaose <-> Maltohexaose + D-Glucose | cytosol | 2.4.1.25, 2.4.1.8, 3.2.1.20 | WP_003836024.1 or WP_154304275.1 | -
Amylomaltase (maltotriose) | Maltose + Amylotriose <-> D-Glucose + Maltotetraose | cytosol | 2.4.1.25, 2.4.1.8, 3.2.1.20 | WP_003836024.1 or WP_154304275.1 | -
maltose glucohydrolase | H2O + Maltose -> 2 D-Glucose | cytosol | 3.2.1.20 | WP_228429107.1 or WP_154304287.1 | -
cellobiose glucohydrolase | CELB + H2O -> 2 D-Glucose | cytosol | 3.2.1.21, 3.2.1.74 | WP_033501966.1 or WP_154303381.1 or WP_154304321.1 or WP_154304104.1 or WP_228429024.1 or WP_154304107.1 | -
sucrose:phosphate alpha-D-glucosyltransferase | Phosphate + Sucrose <-> D-Fructose + Glucose-1-phosphate | cytosol | 2.4.1.7 | WP_118157882.1 | -
ATP:alpha-D-glucose-1-phosphate adenylyltransferase | ATP + Glucose-1-phosphate -> ADPglucose + PPi | cytosol | 2.7.7.27 | WP_154303804.1 | -